Pathway: Biosynthesis of amino acids - Pseudomonas plecoglossicida
KEGG pathway ppj01230
Organism: Pseudomonas plecoglossicida (Prokaryotes > Bacteria > other Gammaproteobacteria > Pseudomonas)
Genes are placed on KEGG's reference pathway by orthology. The organism may not use every step.
Class: Pathway map

This map presents a modular architecture of the biosynthesis pathways of twenty amino acids, which may be viewed as consisting of the core part and its extensions. The core part is the KEGG module for conversion of three-carbon compounds from glyceraldehyde-3P to pyruvate, together with the pathways around serine and glycine. This KEGG module is the most conserved one in the KEGG MODULE database and is found in almost all the completely sequenced genomes. The extensions are the pathways containing the reaction modules RM001, RM033, RM032, and RM002 for biosynthesis of branched-chain amino acids (left) and basic amino acids (bottom), and the pathways for biosynthesis of histidine and aromatic amino acids (top right). It is interesting to note that the so-called essential amino acids that cannot be synthesized in human and other organisms generally appear in these extensions. Furthermore, the bottom extension of basic amino acids appears to be most divergent containing multiple pathways for lysine biosynthesis and multiple gene sets for arginine biosynthesis.

## Valine/isoleucine biosynthesis, pyruvate => valine / 2-oxobutanoate => isoleucine (module M00019, complete in this genome)
(1) Pyruvate => (S)-2-Acetolactate. (S)-2-Acetolactate + CO2 <=> 2 Pyruvate (R00226, EC 2.2.1.6). Catalysed by acetolactate synthase I/II/III large subunit: RK21_00269, RK21_00424, RK21_02129, RK21_05902; acetolactate synthase I/III small subunit: RK21_05903.
(2) (S)-2-Acetolactate <=> 3-Hydroxy-3-methyl-2-oxobutanoic acid (R05071, EC 1.1.1.86). Catalysed by ketol-acid reductoisomerase: RK21_05904.
(3) 3-Hydroxy-3-methyl-2-oxobutanoic acid => (R)-2,3-Dihydroxy-3-methylbutanoate. (R)-2,3-Dihydroxy-3-methylbutanoate + NADP+ <=> 3-Hydroxy-3-methyl-2-oxobutanoic acid + NADPH + H+ (R04440, EC 1.1.1.86). Catalysed by ketol-acid reductoisomerase: RK21_05904.
- Alternative to steps 2-3: (S)-2-Acetolactate => (R)-2,3-Dihydroxy-3-methylbutanoate. (R)-2,3-Dihydroxy-3-methylbutanoate + NADP+ <=> (S)-2-Acetolactate + NADPH + H+ (R04439, EC 1.1.1.86). Catalysed by ketol-acid reductoisomerase: RK21_05904.
(4) (R)-2,3-Dihydroxy-3-methylbutanoate => 3-Methyl-2-oxobutanoic acid. (R)-2,3-Dihydroxy-3-methylbutanoate <=> 3-Methyl-2-oxobutanoic acid + H2O (R04441, EC 4.2.1.9). Catalysed by dihydroxy-acid dehydratase: RK21_05387.
(5) 3-Methyl-2-oxobutanoic acid <=> L-Valine. L-Valine + 2-Oxoglutarate <=> 3-Methyl-2-oxobutanoic acid + L-Glutamate (R01214, EC 2.6.1.42). Catalysed by branched-chain amino acid aminotransferase: RK21_02336.
(6) New starting compound: 2-Oxobutanoate => (S)-2-Aceto-2-hydroxybutanoate. Pyruvate + 2-Oxobutanoate <=> (S)-2-Aceto-2-hydroxybutanoate + CO2 (R08648, EC 2.2.1.6). Catalysed by acetolactate synthase I/II/III large subunit: RK21_00269, RK21_00424, RK21_02129, RK21_05902; acetolactate synthase I/III small subunit: RK21_05903.
(7) (S)-2-Aceto-2-hydroxybutanoate <=> (R)-3-Hydroxy-3-methyl-2-oxopentanoate (R05069, EC 1.1.1.86). Catalysed by ketol-acid reductoisomerase: RK21_05904.
(8) (R)-3-Hydroxy-3-methyl-2-oxopentanoate => (R)-2,3-Dihydroxy-3-methylpentanoate. (R)-2,3-Dihydroxy-3-methylpentanoate + NADP+ <=> (R)-3-Hydroxy-3-methyl-2-oxopentanoate + NADPH + H+ (R05068, EC 1.1.1.86). Catalysed by ketol-acid reductoisomerase: RK21_05904.
(9) (R)-2,3-Dihydroxy-3-methylpentanoate => (S)-3-Methyl-2-oxopentanoic acid. (R)-2,3-Dihydroxy-3-methylpentanoate <=> (S)-3-Methyl-2-oxopentanoic acid + H2O (R05070, EC 4.2.1.9). Catalysed by dihydroxy-acid dehydratase: RK21_05387.
(10) (S)-3-Methyl-2-oxopentanoic acid <=> L-Isoleucine. L-Isoleucine + 2-Oxoglutarate <=> (S)-3-Methyl-2-oxopentanoic acid + L-Glutamate (R02199, EC 2.6.1.42). Catalysed by branched-chain amino acid aminotransferase: RK21_02336.

## Lysine biosynthesis, succinyl-DAP pathway, aspartate => lysine (module M00016, complete in this genome)
(1) L-Aspartate => 4-Phospho-L-aspartate. ATP + L-Aspartate <=> ADP + 4-Phospho-L-aspartate (R00480, EC 2.7.2.4). Catalysed by aspartate kinase: RK21_00681.
(2) 4-Phospho-L-aspartate => L-Aspartate 4-semialdehyde. L-Aspartate 4-semialdehyde + Orthophosphate + NADP+ <=> 4-Phospho-L-aspartate + NADPH + H+ (R02291, EC 1.2.1.11). Catalysed by aspartate-semialdehyde dehydrogenase: RK21_03444.
(3) L-Aspartate 4-semialdehyde => (2S,4S)-4-Hydroxy-2,3,4,5-tetrahydrodipicolinate. L-Aspartate 4-semialdehyde + Pyruvate <=> (2S,4S)-4-Hydroxy-2,3,4,5-tetrahydrodipicolinate + H2O (R10147, EC 4.3.3.7). Catalysed by 4-hydroxy-tetrahydrodipicolinate synthase: RK21_00499, RK21_02664, RK21_03388.
(4) (2S,4S)-4-Hydroxy-2,3,4,5-tetrahydrodipicolinate => 2,3,4,5-Tetrahydrodipicolinate. 2,3,4,5-Tetrahydrodipicolinate + NAD+ + H2O <=> (2S,4S)-4-Hydroxy-2,3,4,5-tetrahydrodipicolinate + NADH + H+ (R04198, EC 1.17.1.8). Catalysed by 4-hydroxy-tetrahydrodipicolinate reductase: RK21_05854. Alternatively: 2,3,4,5-Tetrahydrodipicolinate + NADP+ + H2O <=> (2S,4S)-4-Hydroxy-2,3,4,5-tetrahydrodipicolinate + NADPH + H+ (R04199, EC 1.17.1.8). Catalysed by 4-hydroxy-tetrahydrodipicolinate reductase: RK21_05854.
(5) 2,3,4,5-Tetrahydrodipicolinate => N-Succinyl-2-L-amino-6-oxoheptanedioate. Succinyl-CoA + 2,3,4,5-Tetrahydrodipicolinate + H2O <=> CoA + N-Succinyl-2-L-amino-6-oxoheptanedioate (R04365, EC 2.3.1.117). Catalysed by 2,3,4,5-tetrahydropyridine-2,6-dicarboxylate N-succinyltransferase: RK21_03821.
(6) N-Succinyl-2-L-amino-6-oxoheptanedioate => N-Succinyl-LL-2,6-diaminoheptanedioate. N-Succinyl-LL-2,6-diaminoheptanedioate + 2-Oxoglutarate <=> N-Succinyl-2-L-amino-6-oxoheptanedioate + L-Glutamate (R04475, EC 2.6.1.17). Catalysed by acetylornithine/N-succinyldiaminopimelate aminotransferase: RK21_04646; N-succinyldiaminopimelate aminotransferase: RK21_03815.
(7) N-Succinyl-LL-2,6-diaminoheptanedioate => LL-2,6-Diaminoheptanedioate. N-Succinyl-LL-2,6-diaminoheptanedioate + H2O <=> Succinate + LL-2,6-Diaminoheptanedioate (R02734, EC 3.5.1.18). Catalysed by succinyl-diaminopimelate desuccinylase: RK21_03826.
(8) LL-2,6-Diaminoheptanedioate <=> meso-2,6-Diaminoheptanedioate (R02735, EC 5.1.1.7). Catalysed by diaminopimelate epimerase: RK21_04860.
(9) meso-2,6-Diaminoheptanedioate => L-Lysine. meso-2,6-Diaminoheptanedioate <=> L-Lysine + CO2 (R00451, EC 4.1.1.20). Catalysed by diaminopimelate decarboxylase: RK21_03360, RK21_04859.

## Methionine biosynthesis, aspartate => homoserine => methionine (module M00017, complete in this genome)
(1) L-Aspartate => 4-Phospho-L-aspartate. Reaction R00480 (RK21_00681), as in step 1 of module M00016.
(2) 4-Phospho-L-aspartate => L-Aspartate 4-semialdehyde. Reaction R02291 (RK21_03444), as in step 2 of module M00016.
(3) L-Aspartate 4-semialdehyde => L-Homoserine. L-Homoserine + NAD+ <=> L-Aspartate 4-semialdehyde + NADH + H+ (R01773, EC 1.1.1.3). Catalysed by homoserine dehydrogenase: RK21_03886, RK21_04349. Alternatively: L-Homoserine + NADP+ <=> L-Aspartate 4-semialdehyde + NADPH + H+ (R01775, EC 1.1.1.3). Catalysed by homoserine dehydrogenase: RK21_03886, RK21_04349.
(4) L-Homoserine => O-Succinyl-L-homoserine. Succinyl-CoA + L-Homoserine <=> CoA + O-Succinyl-L-homoserine (R01777, EC 2.3.1.46). Catalysed by homoserine O-acetyltransferase/O-succinyltransferase: RK21_05420.
(5) O-Succinyl-L-homoserine => L-Cystathionine. O-Succinyl-L-homoserine + L-Cysteine <=> L-Cystathionine + Succinate (R03260, EC 2.5.1.48). Catalysed by cystathionine gamma-synthase: RK21_04354.
(6) From the product of step 3: L-Homoserine => O-Phospho-L-homoserine. ATP + L-Homoserine <=> ADP + O-Phospho-L-homoserine (R01771, EC 2.7.1.39). Catalysed by homoserine kinase type II: RK21_05209.
(7) O-Phospho-L-homoserine => L-Cystathionine. Reaction R13363. No gene is listed for this step.
(8) L-Cystathionine => L-Homocysteine. L-Cystathionine + H2O <=> L-Homocysteine + Ammonia + Pyruvate (R01286, EC 4.4.1.13). Catalysed by cysteine-S-conjugate beta-lyase: RK21_02436.
(9) L-Homocysteine => L-Methionine. 5-Methyltetrahydrofolate + L-Homocysteine <=> Tetrahydrofolate + L-Methionine (R00946, EC 2.1.1.13). Catalysed by 5-methyltetrahydrofolate--homocysteine methyltransferase: RK21_03065. Alternatively: 5-Methyltetrahydropteroyltri-L-glutamate + L-Homocysteine <=> Tetrahydropteroyltri-L-glutamate + L-Methionine (R04405, EC 2.1.1.14). Catalysed by 5-methyltetrahydropteroyltriglutamate--homocysteine methyltransferase: RK21_00051.

## Histidine biosynthesis, PRPP => histidine (module M00026, complete in this genome)
(1) 5-Phospho-alpha-D-ribose 1-diphosphate => 1-(5-Phospho-D-ribosyl)-ATP. 1-(5-Phospho-D-ribosyl)-ATP + Diphosphate <=> ATP + 5-Phospho-alpha-D-ribose 1-diphosphate (R01071, EC 2.4.2.17). Catalysed by ATP phosphoribosyltransferase: RK21_04003; ATP phosphoribosyltransferase regulatory subunit: RK21_05641.
(2) 1-(5-Phospho-D-ribosyl)-ATP => Phosphoribosyl-AMP. 1-(5-Phospho-D-ribosyl)-ATP + H2O <=> Phosphoribosyl-AMP + Diphosphate (R04035, EC 3.6.1.31). Catalysed by phosphoribosyl-ATP pyrophosphohydrolase: RK21_05505.
(3) Phosphoribosyl-AMP => 5-(5-Phospho-D-ribosylaminoformimino)-1-(5-phosphoribosyl)-imidazole-4-carboxamide. Phosphoribosyl-AMP + H2O <=> 5-(5-Phospho-D-ribosylaminoformimino)-1-(5-phosphoribosyl)-imidazole-4-carboxamide (R04037, EC 3.5.4.19). Catalysed by phosphoribosyl-AMP cyclohydrolase: RK21_05506.
(4) 5-(5-Phospho-D-ribosylaminoformimino)-1-(5-phosphoribosyl)-imidazole-4-carboxamide <=> N-(5'-Phospho-D-1'-ribulosylformimino)-5-amino-1-(5''-phospho-D-ribosyl)-4-imidazolecarboxamide (R04640, EC 5.3.1.16). Catalysed by phosphoribosylformimino-5-aminoimidazole carboxamide ribotide isomerase: RK21_04733.
(5) N-(5'-Phospho-D-1'-ribulosylformimino)-5-amino-1-(5''-phospho-D-ribosyl)-4-imidazolecarboxamide => D-erythro-1-(Imidazol-4-yl)glycerol 3-phosphate. N-(5'-Phospho-D-1'-ribulosylformimino)-5-amino-1-(5''-phospho-D-ribosyl)-4-imidazolecarboxamide + L-Glutamine <=> D-erythro-1-(Imidazol-4-yl)glycerol 3-phosphate + 1-(5'-Phosphoribosyl)-5-amino-4-imidazolecarboxamide + L-Glutamate (R04558, EC 4.3.2.10). Catalysed by imidazole glycerol-phosphate synthase subunit HisF: RK21_04732; imidazole glycerol-phosphate synthase subunit HisH: RK21_04735.
(6) D-erythro-1-(Imidazol-4-yl)glycerol 3-phosphate => 3-(Imidazol-4-yl)-2-oxopropyl phosphate. D-erythro-1-(Imidazol-4-yl)glycerol 3-phosphate <=> 3-(Imidazol-4-yl)-2-oxopropyl phosphate + H2O (R03457, EC 4.2.1.19). Catalysed by imidazoleglycerol-phosphate dehydratase: RK21_04736.
(7) 3-(Imidazol-4-yl)-2-oxopropyl phosphate => L-Histidinol phosphate. L-Histidinol phosphate + 2-Oxoglutarate <=> 3-(Imidazol-4-yl)-2-oxopropyl phosphate + L-Glutamate (R03243, EC 2.6.1.9). Catalysed by histidinol-phosphate aminotransferase: RK21_04001.
(8) L-Histidinol phosphate => L-Histidinol. L-Histidinol phosphate + H2O <=> L-Histidinol + Orthophosphate (R03013, EC 3.1.3.15). Catalysed by histidinol-phosphatase: RK21_01906.
(9) L-Histidinol => L-Histidinal. L-Histidinol + NAD+ <=> L-Histidinal + NADH + H+ (R03012, EC 1.1.1.23). Catalysed by histidinol dehydrogenase: RK21_04002.
(10) L-Histidinal => L-Histidine. L-Histidinal + H2O + NAD+ <=> L-Histidine + NADH + H+ (R01163, EC 1.1.1.23). Catalysed by histidinol dehydrogenase: RK21_04002.

## Shikimate pathway, phosphoenolpyruvate + erythrose-4P => chorismate (module M00022, complete in this genome)
(1) Phosphoenolpyruvate + D-Erythrose 4-phosphate => 2-Dehydro-3-deoxy-D-arabino-heptonate 7-phosphate. Phosphoenolpyruvate + D-Erythrose 4-phosphate + H2O <=> 2-Dehydro-3-deoxy-D-arabino-heptonate 7-phosphate + Orthophosphate (R01826, EC 2.5.1.54). Catalysed by 3-deoxy-7-phosphoheptulonate synthase: RK21_02136, RK21_03127, RK21_03527.
(2) 2-Dehydro-3-deoxy-D-arabino-heptonate 7-phosphate => 3-Dehydroquinate. 2-Dehydro-3-deoxy-D-arabino-heptonate 7-phosphate <=> 3-Dehydroquinate + Orthophosphate (R03083, EC 4.2.3.4). Catalysed by 3-dehydroquinate synthase: RK21_05439.
(3) 3-Dehydroquinate => 3-Dehydroshikimate. 3-Dehydroquinate <=> 3-Dehydroshikimate + H2O (R03084, EC 4.2.1.10). Catalysed by 3-dehydroquinate dehydratase II: RK21_03037, RK21_04445.
(4) 3-Dehydroshikimate => Shikimate. Shikimate + NADP+ <=> 3-Dehydroshikimate + NADPH + H+ (R02413, EC 1.1.1.25). Catalysed by shikimate dehydrogenase: RK21_02512, RK21_05162.
(5) Shikimate => Shikimate 3-phosphate. ATP + Shikimate <=> ADP + Shikimate 3-phosphate (R02412, EC 2.7.1.71). Catalysed by shikimate kinase: RK21_05438.
(6) Shikimate 3-phosphate => 5-O-(1-Carboxyvinyl)-3-phosphoshikimate. Phosphoenolpyruvate + Shikimate 3-phosphate <=> Orthophosphate + 5-O-(1-Carboxyvinyl)-3-phosphoshikimate (R03460, EC 2.5.1.19). Catalysed by cyclohexadieny/prephenate dehydrogenase / 3-phosphoshikimate 1-carboxyvinyltransferase: RK21_03630.
(7) 5-O-(1-Carboxyvinyl)-3-phosphoshikimate => Chorismate. 5-O-(1-Carboxyvinyl)-3-phosphoshikimate <=> Chorismate + Orthophosphate (R01714, EC 4.2.3.5). Catalysed by chorismate synthase: RK21_03561.

## Tryptophan biosynthesis, chorismate => tryptophan (module M00023, complete in this genome)
(1) Chorismate => Anthranilate. Chorismate + Ammonia <=> Anthranilate + Pyruvate + H2O (R00985, EC 4.1.3.27). Catalysed by anthranilate synthase component I: RK21_04599; anthranilate synthase component II: RK21_04597. Alternatively: Chorismate + L-Glutamine <=> Anthranilate + Pyruvate + L-Glutamate (R00986, EC 4.1.3.27). Catalysed by anthranilate synthase component I: RK21_04599; anthranilate synthase component II: RK21_04597.
(2) Anthranilate => N-(5-Phospho-D-ribosyl)anthranilate. N-(5-Phospho-D-ribosyl)anthranilate + Diphosphate <=> Anthranilate + 5-Phospho-alpha-D-ribose 1-diphosphate (R01073, EC 2.4.2.18). Catalysed by anthranilate phosphoribosyltransferase: RK21_04596.
(3) N-(5-Phospho-D-ribosyl)anthranilate <=> 1-(2-Carboxyphenylamino)-1-deoxy-D-ribulose 5-phosphate (R03509, EC 5.3.1.24). Catalysed by phosphoribosylanthranilate isomerase: RK21_03438.
(4) 1-(2-Carboxyphenylamino)-1-deoxy-D-ribulose 5-phosphate => Indoleglycerol phosphate. 1-(2-Carboxyphenylamino)-1-deoxy-D-ribulose 5-phosphate <=> Indoleglycerol phosphate + CO2 + H2O (R03508, EC 4.1.1.48). Catalysed by indole-3-glycerol phosphate synthase: RK21_04595.
(5) Indoleglycerol phosphate => L-Tryptophan. L-Serine + Indoleglycerol phosphate <=> L-Tryptophan + D-Glyceraldehyde 3-phosphate + H2O (R02722, EC 4.2.1.20). Catalysed by tryptophan synthase alpha chain: RK21_05169; tryptophan synthase beta chain: RK21_05170.

## Ornithine biosynthesis, glutamate => ornithine (module M00028, complete in this genome)
(1) L-Glutamate => N-Acetyl-L-glutamate. Acetyl-CoA + L-Glutamate <=> CoA + N-Acetyl-L-glutamate (R00259, EC 2.3.1.1). Catalysed by glutamate N-acetyltransferase / amino-acid N-acetyltransferase: RK21_00176; amino-acid N-acetyltransferase: RK21_04813.
(2) N-Acetyl-L-glutamate => N-Acetyl-L-glutamate 5-phosphate. ATP + N-Acetyl-L-glutamate <=> ADP + N-Acetyl-L-glutamate 5-phosphate (R02649, EC 2.7.2.8). Catalysed by acetylglutamate kinase: RK21_04923.
(3) N-Acetyl-L-glutamate 5-phosphate => N-Acetyl-L-glutamate 5-semialdehyde. N-Acetyl-L-glutamate 5-semialdehyde + Orthophosphate + NADP+ <=> N-Acetyl-L-glutamate 5-phosphate + NADPH + H+ (R03443, EC 1.2.1.38). Catalysed by N-acetyl-gamma-glutamyl-phosphate reductase: RK21_01516, RK21_04585.
(4) N-Acetyl-L-glutamate 5-semialdehyde => N-Acetylornithine. N-Acetylornithine + 2-Oxoglutarate <=> N-Acetyl-L-glutamate 5-semialdehyde + L-Glutamate (R02283, EC 2.6.1.11). Catalysed by acetylornithine/N-succinyldiaminopimelate aminotransferase: RK21_04646.
(5) N-Acetylornithine => L-Ornithine. N-Acetylornithine + H2O <=> Acetate + L-Ornithine (R00669, EC 3.5.1.16). Catalysed by acetylornithine deacetylase: RK21_01579, RK21_04814. Alternatively: N-Acetylornithine + L-Glutamate <=> L-Ornithine + N-Acetyl-L-glutamate (R02282, EC 2.3.1.35). Catalysed by glutamate N-acetyltransferase / amino-acid N-acetyltransferase: RK21_00176.

## Glycolysis, core module involving three-carbon compounds (module M00002, complete in this genome)
(1) Glycerone phosphate <=> D-Glyceraldehyde 3-phosphate. D-Glyceraldehyde 3-phosphate <=> Glycerone phosphate (R01015, EC 5.3.1.1). Catalysed by triosephosphate isomerase (TIM): RK21_05864.
(2) D-Glyceraldehyde 3-phosphate <=> 3-Phospho-D-glyceroyl phosphate. D-Glyceraldehyde 3-phosphate + Orthophosphate + NAD+ <=> 3-Phospho-D-glyceroyl phosphate + NADH + H+ (R01061, EC 1.2.1.12). Catalysed by glyceraldehyde 3-phosphate dehydrogenase (phosphorylating): RK21_03277, RK21_03962.
(3) 3-Phospho-D-glyceroyl phosphate <=> 3-Phospho-D-glycerate. ATP + 3-Phospho-D-glycerate <=> ADP + 3-Phospho-D-glyceroyl phosphate (R01512, EC 2.7.2.3). Catalysed by phosphoglycerate kinase: RK21_05562.
(4) 3-Phospho-D-glycerate <=> 2-Phospho-D-glycerate. 2-Phospho-D-glycerate <=> 3-Phospho-D-glycerate (R01518, EC 5.4.2.12). Catalysed by 2,3-bisphosphoglycerate-independent phosphoglycerate mutase: RK21_05461.
(5) 2-Phospho-D-glycerate <=> Phosphoenolpyruvate. 2-Phospho-D-glycerate <=> Phosphoenolpyruvate + H2O (R00658, EC 4.2.1.11). Catalysed by enolase 1/2/3: RK21_03791.
(6) Phosphoenolpyruvate => Pyruvate. ATP + Pyruvate <=> ADP + Phosphoenolpyruvate (R00200, EC 2.7.1.40). Catalysed by pyruvate kinase: RK21_00231, RK21_00804.

## Pentose phosphate pathway, non-oxidative phase, fructose-6P => ribose-5P (module M00007, complete in this genome)
(1) D-Fructose 6-phosphate + D-Glyceraldehyde 3-phosphate <=> D-Erythrose 4-phosphate + D-Xylulose 5-phosphate (R01067, EC 2.2.1.1). Catalysed by transketolase: RK21_01121, RK21_01122, RK21_02595, RK21_02596, RK21_05560.
(2) D-Erythrose 4-phosphate + D-Fructose 6-phosphate <=> Sedoheptulose 7-phosphate + D-Glyceraldehyde 3-phosphate. Sedoheptulose 7-phosphate + D-Glyceraldehyde 3-phosphate <=> D-Erythrose 4-phosphate + D-Fructose 6-phosphate (R08575, EC 2.2.1.2). Catalysed by transaldolase: RK21_03257.
(3) Sedoheptulose 7-phosphate + D-Glyceraldehyde 3-phosphate <=> D-Ribose 5-phosphate + D-Xylulose 5-phosphate (R01641, EC 2.2.1.1). Catalysed by transketolase: RK21_01121, RK21_01122, RK21_02595, RK21_02596, RK21_05560.
(4) D-Xylulose 5-phosphate <=> D-Ribulose 5-phosphate. D-Ribulose 5-phosphate <=> D-Xylulose 5-phosphate (R01529, EC 5.1.3.1). Catalysed by ribulose-phosphate 3-epimerase: RK21_04601.
(5) D-Ribulose 5-phosphate <=> D-Ribose 5-phosphate. D-Ribose 5-phosphate <=> D-Ribulose 5-phosphate (R01056, EC 5.3.1.6). Catalysed by ribose 5-phosphate isomerase A: RK21_05361.

## Serine biosynthesis, glycerate-3P => serine (module M00020, complete in this genome)
(1) 3-Phospho-D-glycerate <=> 3-Phosphonooxypyruvate. 3-Phospho-D-glycerate + NAD+ <=> 3-Phosphonooxypyruvate + NADH + H+ (R01513, EC 1.1.1.95). Catalysed by D-3-phosphoglycerate dehydrogenase / 2-oxoglutarate reductase: RK21_05355.
(2) 3-Phosphonooxypyruvate <=> O-Phospho-L-serine. O-Phospho-L-serine + 2-Oxoglutarate <=> 3-Phosphonooxypyruvate + L-Glutamate (R04173, EC 2.6.1.52). Catalysed by phosphoserine aminotransferase: RK21_03632.
(3) O-Phospho-L-serine => L-Serine. O-Phospho-L-serine + H2O <=> L-Serine + Orthophosphate (R00582, EC 3.1.3.3). Catalysed by phosphoserine phosphatase: RK21_05621.

## Phenylalanine biosynthesis, chorismate => phenylpyruvate => phenylalanine (module M00024, complete in this genome)
(1) Chorismate <=> Prephenate (R01715, EC 5.4.99.5). Catalysed by chorismate mutase / prephenate dehydratase: RK21_03631.
(2) Prephenate => Phenylpyruvate. Prephenate <=> Phenylpyruvate + H2O + CO2 (R01373, EC 4.2.1.51). Catalysed by chorismate mutase / prephenate dehydratase: RK21_03631.
(3) Phenylpyruvate => L-Phenylalanine. L-Phenylalanine + 2-Oxoglutarate <=> Phenylpyruvate + L-Glutamate (R00694, EC 2.6.1.57, 2.6.1.9). Catalysed by histidinol-phosphate aminotransferase: RK21_04001; aromatic-amino-acid transaminase: RK21_01557, RK21_03465.

## Tyrosine biosynthesis, chorismate => arogenate => tyrosine (module M00040, complete in this genome)
(1) Chorismate => Prephenate. Reaction R01715 (RK21_03631), as in step 1 of module M00024.
(2) Prephenate => L-Arogenate. Oxaloacetate + L-Arogenate <=> L-Aspartate + Prephenate (R01731, EC 2.6.1.57). Catalysed by aromatic-amino-acid transaminase: RK21_01557, RK21_03465.
(3) L-Arogenate => L-Tyrosine. L-Arogenate + NAD+ <=> L-Tyrosine + CO2 + NADH + H+ (R00732, EC 1.3.1.43). Catalysed by cyclohexadieny/prephenate dehydrogenase / 3-phosphoshikimate 1-carboxyvinyltransferase: RK21_03630.

## Citrate cycle, first carbon oxidation, oxaloacetate => 2-oxoglutarate (module M00010, complete in this genome)
(1) Oxaloacetate + Acetyl-CoA => Citrate. Citrate + CoA <=> Acetyl-CoA + H2O + Oxaloacetate (R00351, EC 2.3.3.1, 2.3.3.5). Catalysed by citrate synthase: RK21_00906; 2-methylcitrate synthase: RK21_03113.
(2) Citrate => Isocitrate. Citrate <=> cis-Aconitate + H2O (R01325, EC 4.2.1.3). Catalysed by aconitate hydratase: RK21_03318; aconitate hydratase 2 / 2-methylisocitrate dehydratase: RK21_03107. Then: Isocitrate <=> cis-Aconitate + H2O (R01900, EC 4.2.1.3). Catalysed by aconitate hydratase: RK21_03318; aconitate hydratase 2 / 2-methylisocitrate dehydratase: RK21_03107. Alternatively: Citrate <=> Isocitrate (R01324, EC 4.2.1.3). Catalysed by aconitate hydratase: RK21_03318; aconitate hydratase 2 / 2-methylisocitrate dehydratase: RK21_03107.
(3) Isocitrate => 2-Oxoglutarate. Isocitrate + NADP+ <=> Oxalosuccinate + NADPH + H+ (R01899, EC 1.1.1.42). Catalysed by isocitrate dehydrogenase: RK21_01180, RK21_01181. Then: Oxalosuccinate <=> 2-Oxoglutarate + CO2 (R00268, EC 1.1.1.42). Catalysed by isocitrate dehydrogenase: RK21_01180, RK21_01181. Alternatively: Isocitrate + NADP+ <=> 2-Oxoglutarate + CO2 + NADPH + H+ (R00267, EC 1.1.1.42). Catalysed by isocitrate dehydrogenase: RK21_01180, RK21_01181.

## Proline biosynthesis, glutamate => proline (module M00015, complete in this genome)
(1) L-Glutamate => L-Glutamyl 5-phosphate. ATP + L-Glutamate <=> ADP + L-Glutamyl 5-phosphate (R00239, EC 2.7.2.11). Catalysed by glutamate 5-kinase: RK21_04323.
(2) L-Glutamyl 5-phosphate => L-Glutamate 5-semialdehyde. L-Glutamate 5-semialdehyde + Orthophosphate + NADP+ <=> L-Glutamyl 5-phosphate + NADPH + H+ (R03313, EC 1.2.1.41). Catalysed by glutamate-5-semialdehyde dehydrogenase: RK21_05726.
(3) L-Glutamate 5-semialdehyde => (S)-1-Pyrroline-5-carboxylate. L-Glutamate 5-semialdehyde <=> (S)-1-Pyrroline-5-carboxylate + H2O (R03314). Non-enzymatic.
(4) (S)-1-Pyrroline-5-carboxylate => L-Proline. L-Proline + NADP+ <=> (S)-1-Pyrroline-5-carboxylate + NADPH + H+ (R01251, EC 1.5.1.2). Catalysed by pyrroline-5-carboxylate reductase: RK21_05422.

## Arginine biosynthesis, ornithine => arginine (module M00844, complete in this genome)
(1) Carbamoyl phosphate + L-Ornithine => L-Citrulline. Carbamoyl phosphate + L-Ornithine <=> Orthophosphate + L-Citrulline (R01398, EC 2.1.3.3). Catalysed by ornithine carbamoyltransferase: RK21_00351, RK21_03972.
(2) L-Citrulline + L-Aspartate => N-(L-Arginino)succinate. ATP + L-Citrulline + L-Aspartate <=> AMP + Diphosphate + N-(L-Arginino)succinate (R01954, EC 6.3.4.5). Catalysed by argininosuccinate synthase: RK21_00360.
(3) N-(L-Arginino)succinate => L-Arginine + Fumarate. N-(L-Arginino)succinate <=> Fumarate + L-Arginine (R01086, EC 4.3.2.1). Catalysed by argininosuccinate lyase: RK21_05283.

## Cysteine biosynthesis, serine => cysteine (module M00021, complete in this genome)
(1) L-Serine => O-Acetyl-L-serine. L-Serine + Acetyl-CoA <=> O-Acetyl-L-serine + CoA (R00586, EC 2.3.1.30). Catalysed by serine O-acetyltransferase: RK21_01883, RK21_04096, RK21_05324.
(2) O-Acetyl-L-serine + Hydrogen sulfide => L-Cysteine. O-Acetyl-L-serine + Hydrogen sulfide <=> L-Cysteine + Acetate (R00897, EC 2.5.1.47). Catalysed by cysteine synthase: RK21_00563.

## Tyrosine biosynthesis, chorismate => HPP => tyrosine (module M00025, partly present)
(1) Chorismate => Prephenate. Reaction R01715 (RK21_03631), as in step 1 of module M00024.
(2) Prephenate => 3-(4-Hydroxyphenyl)pyruvate. Prephenate + NAD+ <=> 3-(4-Hydroxyphenyl)pyruvate + CO2 + NADH + H+ (R01728, EC 1.3.1.12). Catalysed by cyclohexadieny/prephenate dehydrogenase / 3-phosphoshikimate 1-carboxyvinyltransferase: RK21_03630.
(3) 3-(4-Hydroxyphenyl)pyruvate => L-Tyrosine. L-Tyrosine + 2-Oxoglutarate <=> 3-(4-Hydroxyphenyl)pyruvate + L-Glutamate (R00734, EC 2.6.1.57, 2.6.1.9). Catalysed by histidinol-phosphate aminotransferase: RK21_04001; aromatic-amino-acid transaminase: RK21_01557, RK21_03465.

## Isoleucine biosynthesis, pyruvate => 2-oxobutanoate (module M00535, partly present)
(1) Pyruvate => (R)-2-Methylmalate. Reaction R07399. No gene is listed for this step.
(2) (R)-2-Methylmalate => 2-Methylmaleate. (R)-2-Methylmalate <=> 2-Methylmaleate + H2O (R03896, EC 4.2.1.35). Catalysed by 3-isopropylmalate/(R)-2-methylmalate dehydratase large subunit: RK21_03448; 3-isopropylmalate/(R)-2-methylmalate dehydratase small subunit: RK21_03447.
(3) 2-Methylmaleate => D-erythro-3-Methylmalate. 2-Methylmaleate + H2O <=> D-erythro-3-Methylmalate (R03898, EC 4.2.1.35). Catalysed by 3-isopropylmalate/(R)-2-methylmalate dehydratase large subunit: RK21_03448; 3-isopropylmalate/(R)-2-methylmalate dehydratase small subunit: RK21_03447.
(4) D-erythro-3-Methylmalate => 2-Oxobutanoate. 2-Oxobutanoate + CO2 + NADH + H+ <=> D-erythro-3-Methylmalate + NAD+ (R00994, EC 1.1.1.85). Catalysed by 3-isopropylmalate dehydrogenase: RK21_03445.

## Further reactions
- N-Acetyl-L-citrulline => L-Citrulline. N-Acetyl-L-citrulline + H2O <=> Acetate + L-Citrulline (R09107, EC 3.5.1.16). Catalysed by acetylornithine deacetylase: RK21_01579, RK21_04814.
- L-Threonine => 2-Oxobutanoate. L-Threonine <=> 2-Oxobutanoate + Ammonia (R00996, EC 4.3.1.19). Catalysed by threonine dehydratase: RK21_01743, RK21_04291, RK21_05362; L-serine/L-threonine ammonia-lyase: RK21_01671.
- L-Methionine => S-Adenosyl-L-methionine. Orthophosphate + Diphosphate + S-Adenosyl-L-methionine <=> ATP + L-Methionine + H2O (R00177, EC 2.5.1.6). Catalysed by S-adenosylmethionine synthetase: RK21_05558.
- S-Adenosyl-L-homocysteine => S-Ribosyl-L-homocysteine. S-Adenosyl-L-homocysteine + H2O <=> S-Ribosyl-L-homocysteine + Adenine (R00194, EC 3.2.2.9). Catalysed by adenosylhomocysteine nucleosidase: RK21_01956.
- L-Cystathionine => L-Cysteine. L-Cystathionine + H2O <=> L-Cysteine + Ammonia + 2-Oxobutanoate (R01001, EC 4.4.1.1). Catalysed by cystathionine gamma-lyase: RK21_00534.
- O-Phospho-L-homoserine => L-Threonine. O-Phospho-L-homoserine + H2O <=> L-Threonine + Orthophosphate (R01466, EC 4.2.3.1). Catalysed by threonine synthase: RK21_03885, RK21_04351.
- D-Fructose 1,6-bisphosphate <=> D-Glyceraldehyde 3-phosphate. D-Fructose 1,6-bisphosphate <=> Glycerone phosphate + D-Glyceraldehyde 3-phosphate (R01068, EC 4.1.2.13). Catalysed by fructose-bisphosphate aldolase, class II: RK21_05565.
- L-Arogenate => L-Phenylalanine. L-Arogenate <=> L-Phenylalanine + H2O + CO2 (R00691, EC 4.2.1.51). Catalysed by chorismate mutase / prephenate dehydratase: RK21_03631.
- D-Ribose 5-phosphate => 5-Phospho-alpha-D-ribose 1-diphosphate. ATP + D-Ribose 5-phosphate <=> AMP + 5-Phospho-alpha-D-ribose 1-diphosphate (R01049, EC 2.7.6.1). Catalysed by ribose-phosphate pyrophosphokinase: RK21_02465, RK21_04222.
- L-Aspartate 4-semialdehyde => L-2,4-Diaminobutanoate. L-Glutamate + L-Aspartate 4-semialdehyde <=> 2-Oxoglutarate + L-2,4-Diaminobutanoate (R06977, EC 2.6.1.76). Catalysed by diaminobutyrate-2-oxoglutarate transaminase: RK21_00882.
- Pyruvate => Oxaloacetate. ATP + Pyruvate + HCO3- <=> ADP + Orthophosphate + Oxaloacetate (R00344, EC 6.4.1.1). Catalysed by pyruvate carboxylase subunit A: RK21_04985; pyruvate carboxylase subunit B: RK21_04984.
- 3-Methyl-2-oxobutanoic acid => alpha-Isopropylmalate. alpha-Isopropylmalate + CoA <=> Acetyl-CoA + 3-Methyl-2-oxobutanoic acid + H2O (R01213, EC 2.3.3.13). Catalysed by 2-isopropylmalate synthase: RK21_02531, RK21_03946.
- alpha-Isopropylmalate => (2R,3S)-3-Isopropylmalate. (2R,3S)-3-Isopropylmalate <=> alpha-Isopropylmalate (R10170, EC 4.2.1.33). Catalysed by 3-isopropylmalate/(R)-2-methylmalate dehydratase large subunit: RK21_03448; 3-isopropylmalate/(R)-2-methylmalate dehydratase small subunit: RK21_03447.
- (2R,3S)-3-Isopropylmalate => 4-Methyl-2-oxopentanoate. (2R,3S)-3-Isopropylmalate + NAD+ <=> 4-Methyl-2-oxopentanoate + CO2 + NADH + H+ (R10052, EC 1.1.1.85). Catalysed by 3-isopropylmalate dehydrogenase: RK21_03445.
- L-Aspartate => L-Asparagine. ATP + L-Aspartate + L-Glutamine + H2O <=> AMP + Diphosphate + L-Asparagine + L-Glutamate (R00578, EC 6.3.5.4). Catalysed by asparagine synthase (glutamine-hydrolysing): RK21_03651.
- L-Glutamate => L-Glutamine. ATP + L-Glutamate + Ammonia <=> ADP + Orthophosphate + L-Glutamine (R00253, EC 6.3.1.2). Catalysed by glutamine synthetase: RK21_00600, RK21_00697, RK21_01480, RK21_01895, RK21_02641, RK21_04810, RK21_04811, RK21_04933, RK21_05470.
- L-Glutamine => L-Glutamate. 2 L-Glutamate + NADP+ <=> L-Glutamine + 2-Oxoglutarate + NADPH + H+ (R00114, EC 1.4.1.13). Catalysed by glutamate synthase (NADPH) large chain: RK21_05441; glutamate synthase (NADPH) small chain: RK21_05442.
- L-Threonine <=> Glycine. L-Threonine <=> Glycine + Acetaldehyde (R00751, EC 4.1.2.48). Catalysed by threonine aldolase: RK21_04703.
- Glycine <=> L-Serine. 5,10-Methylenetetrahydrofolate + Glycine + H2O <=> Tetrahydrofolate + L-Serine (R00945, EC 2.1.2.1). Catalysed by glycine hydroxymethyltransferase: RK21_02422, RK21_04344, RK21_04701.
- L-Serine => Pyruvate. L-Serine <=> Pyruvate + Ammonia (R00220, EC 4.3.1.17, 4.3.1.19). Catalysed by L-serine dehydratase: RK21_01891, RK21_03984, RK21_04728; threonine dehydratase: RK21_01743, RK21_04291, RK21_05362; L-serine/L-threonine ammonia-lyase: RK21_01671.
- L-Ornithine => L-Proline. L-Ornithine <=> L-Proline + Ammonia (R00671, EC 4.3.1.12). Catalysed by ornithine cyclodeaminase: RK21_03164.
- 2-Oxoglutarate <=> L-Glutamate. L-Alanine + 2-Oxoglutarate <=> Pyruvate + L-Glutamate (R00258, EC 2.6.1.2). Catalysed by alanine-synthesizing transaminase: RK21_03521.
- (S)-1-Pyrroline-5-carboxylate => L-Proline. L-Proline + NAD+ <=> (S)-1-Pyrroline-5-carboxylate + NADH + H+ (R01248, EC 1.5.1.2). Catalysed by pyrroline-5-carboxylate reductase: RK21_05422.
- O-Phospho-L-serine => L-Cysteine. O-Phospho-L-serine + Hydrogen sulfide <=> L-Cysteine + Orthophosphate (R07274, EC 2.5.1.47). Catalysed by cysteine synthase: RK21_00563.
- L-Phenylalanine => L-Tyrosine. Tetrahydrobiopterin + L-Phenylalanine + Oxygen <=> Dihydrobiopterin + L-Tyrosine + H2O (R01795, EC 1.14.16.1). Catalysed by phenylalanine-4-hydroxylase: RK21_00662.
- O-Acetyl-L-serine => S-Sulfo-L-cysteine. O-Acetyl-L-serine + Thiosulfate <=> S-Sulfo-L-cysteine + Acetate (R03132, EC 2.5.1.144). Catalysed by S-sulfo-L-cysteine synthase (O-acetyl-L-serine-dependent): RK21_03751.
- L-Histidinol => L-Histidine. L-Histidinol + 2 NAD+ + H2O <=> L-Histidine + 2 NADH + 2 H+ (R01158, EC 1.1.1.23). Catalysed by histidinol dehydrogenase: RK21_04002.
- L-Leucine <=> 4-Methyl-2-oxopentanoate. L-Leucine + 2-Oxoglutarate <=> 4-Methyl-2-oxopentanoate + L-Glutamate (R01090, EC 2.6.1.42). Catalysed by branched-chain amino acid aminotransferase: RK21_02336.

## Modules complete in this genome
- Valine/isoleucine biosynthesis, pyruvate => valine / 2-oxobutanoate => isoleucine (M00019)
- Serine biosynthesis, glycerate-3P => serine (M00020)
- Cysteine biosynthesis, serine => cysteine (M00021)
- Shikimate pathway, phosphoenolpyruvate + erythrose-4P => chorismate (M00022)
- Tryptophan biosynthesis, chorismate => tryptophan (M00023)
- Phenylalanine biosynthesis, chorismate => phenylpyruvate => phenylalanine (M00024)
- Histidine biosynthesis, PRPP => histidine (M00026)
- Ornithine biosynthesis, glutamate => ornithine (M00028)
- Tyrosine biosynthesis, chorismate => arogenate => tyrosine (M00040)
- Citrate cycle, first carbon oxidation, oxaloacetate => 2-oxoglutarate (M00010)
- Glycolysis, core module involving three-carbon compounds (M00002)
- PRPP biosynthesis, ribose-5P => PRPP (M00005)
- Pentose phosphate pathway, non-oxidative phase, fructose-6P => ribose-5P (M00007)
- Proline biosynthesis, glutamate => proline (M00015)
- Lysine biosynthesis, succinyl-DAP pathway, aspartate => lysine (M00016)
- Methionine biosynthesis, aspartate => homoserine => methionine (M00017)
- Threonine biosynthesis, aspartate => homoserine => threonine (M00018)
- Isoleucine biosynthesis, threonine => 2-oxobutanoate => isoleucine (M00570)
- Leucine biosynthesis, 2-oxoisovalerate => 2-oxoisocaproate (M00432)
- Arginine biosynthesis, ornithine => arginine (M00844)
